Cardiolipin Biosynthesis CL(a-13:0/a-17:0/23:0/i-24:0) (SMP0366141)

Organism: Homo sapiens
Category: Metabolite Pathway / Metabolic

Summary
Cardiolipin (CL) is an important component of the inner mitochondrial membrane where it constitutes about 20% of the total lipid composition. It is essential for the optimal function of numerous enzymes that are involved in mitochondrial energy metabolism (Wikipedia). Cardiolipin biosynthesis occurs mainly in the mitochondria, but there also exists an alternative synthesis route for CDP-diacylglycerol that takes place in the endoplasmic reticulum. This second route may supplement this pathway. All membrane-localized enzymes are coloured dark green in the image. First, dihydroxyacetone phosphate (or glycerone phosphate) from glycolysis is used by the cytosolic enzyme glycerol-3-phosphate dehydrogenase [NAD(+)] to synthesize sn-glycerol 3-phosphate. Second, the mitochondrial outer membrane enzyme glycerol-3-phosphate acyltransferase esterifies an acyl-group to the sn-1 position of sn-glycerol 3-phosphate to form 1-acyl-sn-glycerol 3-phosphate (lysophosphatidic acid or LPA). Third, the enzyme 1-acyl-sn-glycerol-3-phosphate acyltransferase converts LPA into phosphatidic acid (PA or 1,2-diacyl-sn-glycerol 3-phosphate) by esterifying an acyl-group to the sn-2 position of the glycerol backbone. PA is then transferred to the inner mitochondrial membrane to continue cardiolipin synthesis. Fourth, magnesium-dependent phosphatidate cytidylyltransferase catalyzes the conversion of PA into CDP-diacylglycerol. Fifth, CDP-diacylglycerol--glycerol-3-phosphate 3-phosphatidyltransferase synthesizes phosphatidylglycerophosphate (PGP). Sixth, phosphatidylglycerophosphatase and protein-tyrosine phosphatase dephosphorylates PGP to form phosphatidylglycerol (PG). Last, cardiolipin synthase catalyzes the synthesis of cardiolipin by transferring a phosphatidyl group from a second CDP-diacylglycerol to PG. It requires a divalent metal cation cofactor.

Reactions among these elements
1. Dihydroxyacetone phosphate + NADH => Glycerol 3-phosphate + NAD; catalyst: Glycerol-3-phosphate dehydrogenase [NAD(+)], cytoplasmic (GPD1)
2. Anteisotridecanoyl-CoA + Glycerol 3-phosphate => Coenzyme A + LysoPA(a-13:0/0:0); catalyst: Glycerol-3-phosphate acyltransferase (GPAM)
3. LysoPA(a-13:0/0:0) + Anteisoheptadecanoyl-CoA => PA(a-13:0/a-17:0) + Coenzyme A; catalyst: 1-Acyl-sn-glycerol-3-phosphate acyltransferase epsilon (AGPAT5)
4. Cytidine triphosphate + PA(a-13:0/a-17:0) => Pyrophosphate + CDP-DG(a-13:0/a-17:0); catalyst: Phosphatidate cytidylyltransferase 2 (CDS2)
5. CDP-DG(a-13:0/a-17:0) + Glycerol 3-phosphate => PGP(a-13:0/a-17:0) + Cytidine monophosphate; catalyst: CDP-diacylglycerol--glycerol-3-phosphate 3-phosphatidyltransferase, mitochondrial (PGS1)

Proteins
Glycerol-3-phosphate dehydrogenase [NAD(+)], cytoplasmic (GPD1, P21695); 1-Acyl-sn-glycerol-3-phosphate acyltransferase epsilon (AGPAT5, Q9NUQ2); Phosphatidate cytidylyltransferase 2 (CDS2, O95674); CDP-diacylglycerol--glycerol-3-phosphate 3-phosphatidyltransferase, mitochondrial (PGS1, Q32NB8); Phosphatidylglycerophosphatase and protein-tyrosine phosphatase 1 (PTPMT1, Q8WUK0); Cardiolipin synthase (CRLS1, Q9UJA2); Glycerol-3-phosphate acyltransferase

Genes in the diagram
GPAM

Metabolites
Anteisoheptadecanoyl-CoA; Anteisotridecanoyl-CoA; CDP-DG(a-13:0/a-17:0); Coenzyme A; Cytidine monophosphate; Cytidine triphosphate; Dihydroxyacetone phosphate; Glycerol 3-phosphate; Hydrogen Ion; LysoPA(a-13:0/0:0); NAD; NADH; PA(a-13:0/a-17:0); PG(16:0/16:0); PGP(a-13:0/a-17:0); Phosphate; Pyrophosphate; Water

References
PMID 16678169, PMID 21173190, PMID 22409430, PMID 16460752, PMID 24549054, PMID 7772607, PMID 14702039, PMID 17974005